Organism: Mus musculus
Category: Metabolic
Propagated by homology from PW038663

Description
A triglyceride (TG, triacylglycerol, TAG, or triacylglyceride) is an ester derived from glycerol and three fatty acids. Triglycerides are the main constituents of body fat in humans and other animals, as well as vegetable fat. They are also present in the blood to enable the bidirectional transference of adipose fat and blood glucose from the liver, and are a major component of human skin oils. (Wikipedia) De novo biosynthesis of triglycerides is also known as the phosphatidic acid pathway, and it is mainly associated with the liver and adipose tissue. All membrane-localized enzymes are coloured dark green in the image. First, dihydroxyacetone phosphate (or glycerone phosphate) from glycolysis is used by the cytosolic enzyme glycerol-3-phosphate dehydrogenase [NAD(+)] to synthesize sn-glycerol 3-phosphate. Second, the mitochondrial outer membrane enzyme glycerol-3-phosphate acyltransferase esterifies an acyl-group to the sn-1 position of sn-glycerol 3-phosphate to form 1-acyl-sn-glycerol 3-phosphate (lysophosphatidic acid or LPA). The next three steps are localized to the endoplasmic reticulum membrane. The enzyme 1-acyl-sn-glycerol-3-phosphate acyltransferase converts LPA into phosphatidic acid (1,2-diacyl-sn-glycerol 3-phosphate) by esterifying an acyl-group to the sn-2 position of the glycerol backbone. Next, magnesium-dependent phosphatidate phosphatase catalyzes the conversion of phosphatidic acid into diacylglycerol. Last, the enzyme diacylglycerol O-acyltransferase synthesizes triacylglycerol from diacylglycerol and a fatty acyl-CoA.

Proteins
Glycerol-3-phosphate dehydrogenase [NAD(+)], cytoplasmic (Gpd1, P13707)

Metabolites
Coenzyme A; DG(8:0/i-20:0/0:0); Dihydroxyacetone phosphate; Docosanoyl-CoA; Glycerol 3-phosphate; Hydrogen Ion; Isoeicosanoyl-CoA; LysoPA(8:0/0:0); NAD; NADH; Octanoyl-CoA; PA(8:0/i-20:0); Phosphate; TG(8:0/i-20:0/22:0); Water

Reactions among these elements
1. Dihydroxyacetone phosphate + NADH => Glycerol 3-phosphate + NAD; catalysed by Glycerol-3-phosphate dehydrogenase [NAD(+)], cytoplasmic (Gpd1)
2. Octanoyl-CoA + Glycerol 3-phosphate => Coenzyme A + LysoPA(8:0/0:0); catalysed by Glycerol-3-phosphate acyltransferase (Gpam)
3. LysoPA(8:0/0:0) + Isoeicosanoyl-CoA => Coenzyme A + PA(8:0/i-20:0); catalysed by 1-Acyl-sn-glycerol-3-phosphate acyltransferase (Agpat2)
4. PA(8:0/i-20:0) + Water => DG(8:0/i-20:0/0:0) + Phosphate; catalysed by Phosphatidate phosphatase (Lpin1)
5. DG(8:0/i-20:0/0:0) + Docosanoyl-CoA => TG(8:0/i-20:0/22:0) + Coenzyme A; catalysed by Diacylglycerol O-acyltransferase

Pathway: De Novo Triacylglycerol Biosynthesis TG(8:0/i-20:0/22:0) (PW147728)